One subsystem of AGORA2 Streptococcus agalactiae GB00914, a genome-scale metabolic model of Streptococcus agalactiae GB00914, version 2.01: 18 reactions and 26 genes.

1. 1-Pyrroline-4-hydroxy-2-carboxylate aminohydrolase (decyclizing), EC 3.5.4.22
   1-Pyrroline-4-hydroxy-2-carboxylate + Water + proton <=> 2,5-Dioxopentanoate + Ammonium  (cytosol)
   Genes: SAG0357_RS116705

2. 5-deoxyadenosine nuclosidase
   5-Deoxyadenosine + Water => 5-deoxyribose + Adenine  (cytosol)

3. Adenosylmethionine Decarboxylase, EC 4.1.1.50
   S-Adenosyl-L-methionine + proton => S-Adenosylmethioninamine + Carbon dioxide  (cytosol)

4. L-Arginine:glycine amidinotransferase
   4-Aminobutanoate + L-arginine <=> 4-Guanidinobutanoate + Ornithine  (cytosol)
   Genes: SAG0357_RS114505 or SAG0357_RS114870 or SAG0357_RS113555

5. ornithine transaminase, EC 2.6.1.13
   2-Oxoglutarate + Ornithine => L-Glutamate 5-semialdehyde + L-glutamate  (cytosol)

6. glutamate 5-kinase, EC 2.7.2.11
   ATP + L-glutamate => ADP + L-Glutamate 5-phosphate  (cytosol)
   Genes: 1154948.3.1382.peg

7. Arginine deiminase, EC 3.5.3.6
   L-arginine + Water => L-citrulline + Ammonium  (cytosol)
   Genes: (SAG0357_RS113310 or WP_000194840.1) or (WP_000194840.1 or SAG0357_RS113310)

8. Carbamate kinase, EC 2.7.2.2
   ATP + Carbon dioxide + Ammonium <=> ADP + Carbamoyl phosphate + 2 proton  (cytosol)
   Genes: WP_000237846.1 or SAG0357_RS113015 or SAG0357_RS113325 or arcC

9. N-acetylornithine carbamoyltransferase, EC 2.1.3.9
   N(2)-acetyl-L-ornithine + Carbamoyl phosphate => N-Acetyl-L-citrulline + hydrogenphosphate  (cytosol)
   Genes: QOR44_RS01290 or SAG0357_RS113815 or tkt or WP_000141743.1 or SAG0357_RS114875 or QOR44_RS01285

10. Creatinine iminohydrolase
   creatinine + Water + proton <=> N-Methylhydantoin + Ammonium  (cytosol)
   Genes: SAG0357_RS116700

11. L-Erythro-4-Hydroxyglutamate:2-Oxoglutarate Aminotransferase, EC 2.6.1.1
   2-Oxoglutarate + erythro-4-hydroxy-L-glutamate(1-) => 4-hydroxy-2-oxoglutarate(2-) + L-glutamate  (cytosol)
   Genes: QOR44_RS02875 or SAG0357_RS117255

12. 2-dehydro-3-deoxy-phosphogluconate aldolase, EC 4.1.2.14
   4-hydroxy-2-oxoglutarate(2-) <=> glyoxylate + Pyruvate  (cytosol)
   Genes: (SAG0357_RS116930 and SAG0357_RS116930) or SAG0357_RS116930

13. gamma-glutamyl-gamma aminobutyric acid dehydrogenase, EC 1.2.1.-
   gamma-glutamyl-gamma-butyraldehyde + Water + Nicotinamide adenine dinucleotide phosphate <=> gamma-glutamyl-gamma aminobutyric acid + 2 proton + Nicotinamide adenine dinucleotide phosphate - reduced  (cytosol)
   Genes: SAG0357_RS112180 or WP_000542450.1

14. Gamma-glutamyl-gamma aminobutyric acid dehydrogenase, NAD, EC 1.2.1.-
   gamma-glutamyl-gamma-butyraldehyde + Water + Nicotinamide adenine dinucleotide <=> gamma-glutamyl-gamma aminobutyric acid + 2 proton + Nicotinamide adenine dinucleotide - reduced  (cytosol)
   Genes: WP_000542450.1 or SAG0357_RS112180

15. methylthioadenosine nucleosidase, EC 3.2.2.16
   5-Methylthioadenosine + Water => 5-Methylthio-D-ribose + Adenine  (cytosol)
   Genes: SAG0357_RS120185 and SAG0357_RS120185

16. L-ProlineNADP+ 5-oxidoreductase, EC 1.5.1.2
   Nicotinamide adenine dinucleotide phosphate + L-proline <=> 1-Pyrroline-5-carboxylate + 2 proton + Nicotinamide adenine dinucleotide phosphate - reduced  (cytosol)
   Genes: SAG0357_RS115005 or WP_001865901.1

17. L-ProlineNAD+ 5-Oxidoreductase, EC 1.5.1.2, 1.5.99.8
   Nicotinamide adenine dinucleotide + L-proline => 1-Pyrroline-5-carboxylate + 2 proton + Nicotinamide adenine dinucleotide - reduced  (cytosol)
   Genes: WP_001865901.1 or SAG0357_RS115005

18. Succinylarginine dihydrolase, EC 2.6.1.69
   2 Water + 2 proton + N2-Succinyl-L-arginine => Carbon dioxide + 2 Ammonium + N2-Succinyl-L-ornithine  (cytosol)
   Genes: SAG0357_RS113310 or WP_000194840.1

Subsystem: Arginine and proline metabolism